Cardiolipin Biosynthesis CL(i-12:0/16:0/18:2(9Z,11Z)/a-21:0) (SMP0686045)

Organism: Rattus norvegicus
Category: Metabolite Pathway / Metabolic
Propagated by homology from SMP0235199

Summary:
Cardiolipin (CL) is an important component of the inner mitochondrial membrane where it constitutes about 20% of the total lipid composition. It is essential for the optimal function of numerous enzymes that are involved in mitochondrial energy metabolism (Wikipedia). Cardiolipin biosynthesis occurs mainly in the mitochondria, but there also exists an alternative synthesis route for CDP-diacylglycerol that takes place in the endoplasmic reticulum. This second route may supplement this pathway. All membrane-localized enzymes are coloured dark green in the image. First, dihydroxyacetone phosphate (or glycerone phosphate) from glycolysis is used by the cytosolic enzyme glycerol-3-phosphate dehydrogenase [NAD(+)] to synthesize sn-glycerol 3-phosphate. Second, the mitochondrial outer membrane enzyme glycerol-3-phosphate acyltransferase esterifies an acyl-group to the sn-1 position of sn-glycerol 3-phosphate to form 1-acyl-sn-glycerol 3-phosphate (lysophosphatidic acid or LPA). Third, the enzyme 1-acyl-sn-glycerol-3-phosphate acyltransferase converts LPA into phosphatidic acid (PA or 1,2-diacyl-sn-glycerol 3-phosphate) by esterifying an acyl-group to the sn-2 position of the glycerol backbone. PA is then transferred to the inner mitochondrial membrane to continue cardiolipin synthesis. Fourth, magnesium-dependent phosphatidate cytidylyltransferase catalyzes the conversion of PA into CDP-diacylglycerol. Fifth, CDP-diacylglycerol--glycerol-3-phosphate 3-phosphatidyltransferase synthesizes phosphatidylglycerophosphate (PGP). Sixth, phosphatidylglycerophosphatase and protein-tyrosine phosphatase dephosphorylates PGP to form phosphatidylglycerol (PG). Last, cardiolipin synthase catalyzes the synthesis of cardiolipin by transferring a phosphatidyl group from a second CDP-diacylglycerol to PG. It requires a divalent metal cation cofactor.

References:
PMID 15057822, PMID 22673903, PMID 15489334, PMID 15632090